# Cardiolipin Biosynthesis CL(i-15:0/i-15:0/a-17:0/18:0) (PW451321)

Organism: Homo sapiens
Category: Metabolic

## Description
Cardiolipin (CL) is an important component of the inner mitochondrial membrane where it constitutes about 20% of the total lipid composition. It is essential for the optimal function of numerous enzymes that are involved in mitochondrial energy metabolism (Wikipedia). Cardiolipin biosynthesis occurs mainly in the mitochondria, but there also exists an alternative synthesis route for CDP-diacylglycerol that takes place in the endoplasmic reticulum. This second route may supplement this pathway. All membrane-localized enzymes are coloured dark green in the image. First, dihydroxyacetone phosphate (or glycerone phosphate) from glycolysis is used by the cytosolic enzyme glycerol-3-phosphate dehydrogenase [NAD(+)] to synthesize sn-glycerol 3-phosphate. Second, the mitochondrial outer membrane enzyme glycerol-3-phosphate acyltransferase esterifies an acyl-group to the sn-1 position of sn-glycerol 3-phosphate to form 1-acyl-sn-glycerol 3-phosphate (lysophosphatidic acid or LPA). Third, the enzyme 1-acyl-sn-glycerol-3-phosphate acyltransferase converts LPA into phosphatidic acid (PA or 1,2-diacyl-sn-glycerol 3-phosphate) by esterifying an acyl-group to the sn-2 position of the glycerol backbone. PA is then transferred to the inner mitochondrial membrane to continue cardiolipin synthesis. Fourth, magnesium-dependent phosphatidate cytidylyltransferase catalyzes the conversion of PA into CDP-diacylglycerol. Fifth, CDP-diacylglycerol--glycerol-3-phosphate 3-phosphatidyltransferase synthesizes phosphatidylglycerophosphate (PGP). Sixth, phosphatidylglycerophosphatase and protein-tyrosine phosphatase dephosphorylates PGP to form phosphatidylglycerol (PG). Last, cardiolipin synthase catalyzes the synthesis of cardiolipin by transferring a phosphatidyl group from a second CDP-diacylglycerol to PG. It requires a divalent metal cation cofactor.

## Proteins
Glycerol-3-phosphate dehydrogenase [NAD(+)], cytoplasmic (GPD1, P21695); 1-Acyl-sn-glycerol-3-phosphate acyltransferase epsilon (AGPAT5, Q9NUQ2); Phosphatidate cytidylyltransferase 2 (CDS2, O95674); CDP-diacylglycerol--glycerol-3-phosphate 3-phosphatidyltransferase, mitochondrial (PGS1, Q32NB8); Phosphatidylglycerophosphatase and protein-tyrosine phosphatase 1 (PTPMT1, Q8WUK0); Cardiolipin synthase (CRLS1, Q9UJA2); Glycerol-3-phosphate acyltransferase

## Genes in the diagram
GPAM

## Metabolites
CDP-DG(i-15:0/i-15:0); Coenzyme A; Cytidine monophosphate; Cytidine triphosphate; Dihydroxyacetone phosphate; Glycerol 3-phosphate; Hydrogen Ion; Isopentadecanoyl-CoA; LysoPA(i-15:0/0:0); NAD; NADH; PA(i-15:0/i-15:0); PG(16:0/16:0); Phosphate; Pyrophosphate; Water

## Reactions among these elements
1. Dihydroxyacetone phosphate + NADH => Glycerol 3-phosphate + NAD; catalysed by Glycerol-3-phosphate dehydrogenase [NAD(+)], cytoplasmic (GPD1)
2. Isopentadecanoyl-CoA + Glycerol 3-phosphate => Coenzyme A + LysoPA(i-15:0/0:0); catalysed by Glycerol-3-phosphate acyltransferase

## References
PMID 16678169, PMID 21173190, PMID 22409430, PMID 18238778